UDP-alpha-D-glucose biosynthesis I in an organism or community that the file does not name
Subsystem of GCA_003269275.1 (dienerlab/2026_strain_course), a genome-scale metabolic model of an organism or community that the file does not name. It holds 7 reactions and 3 genes.

1. UTP:alpha-D-glucose-1-phosphate uridylyltransferase (rxn00213_c0), EC 2.7.7.64, 2.7.7.9
   UTP + Glucose-1-phosphate <-> PPi + UDP-glucose  (cytosol)
   Genes: QLTS01000013_1_23
   MetaNetX MNXR100022

2. alpha-D-Glucose 1-phosphate 1,6-phosphomutase (rxn00704_c0), EC 5.4.2.2
   Glucose-1-phosphate <-> D-glucose-6-phosphate  (cytosol)
   Genes: QLTS01000013_1_24
   KEGG R08639; MetaNetX MNXR102548

3. D-Ribose 1,5-phosphomutase (rxn00778_c0), EC 5.4.2.2
   Ribose 1-phosphate <-> ribose-5-phosphate  (cytosol)
   Genes: QLTS01000006_1_95 or QLTS01000013_1_24
   MetaNetX MNXR106810

4. alpha-D-Hexose 1-phosphate 1,6-phosphomutase (rxn02379_c0), EC 5.4.2.2
   alpha-D-Hexose 1-phosphate <-> alpha-D-Hexose 6-phosphate  (cytosol)
   Genes: QLTS01000013_1_24
   KEGG R03319; MetaNetX MNXR108091

5. UTP:beta-L-arabinose-1-phosphate uridylyltransferase (rxn06306_c0), EC 2.7.7.64, 2.7.7.9
   UTP + beta-L-Arabinose 1-phosphate <-> PPi + UDP-L-arabinose  (cytosol)
   Genes: QLTS01000013_1_23
   MetaNetX MNXR107934

6. alpha-D-glucose 1,6-phosphomutase (rxn12204_c0), EC 5.4.2.2
   Glucose-1-phosphate <-> beta-D-Glucose 6-phosphate  (cytosol)
   Genes: QLTS01000013_1_24

7. D-Ribose 1,5-phosphomutase (rxn15115_c0), EC 5.4.2.2
   Ribose 1-phosphate <-> alpha-D-Ribose 5-phosphate  (cytosol)
   Genes: QLTS01000006_1_95 or QLTS01000013_1_24

Genes: QLTS01000013_1_23, QLTS01000013_1_24, QLTS01000006_1_95